Pathway: Degradation of aromatic compounds - Hymenobacter oligotrophus
KEGG pathway hyh01220
Organism: Hymenobacter oligotrophus (Prokaryotes > Bacteria > Bacteroidota > Hymenobacter)
Derived from the reference map by orthology, which does not show that the pathway is active here.
Class: Pathway map

Reactions:
  2-Hydroxymuconate semialdehyde => 2-Hydroxymuconate. 2-Hydroxymuconate semialdehyde + NAD+ + H2O <=> 2-Hydroxymuconate + NADH + H+ (R02762, EC 1.2.1.85). Catalysed by aminomuconate-semialdehyde/2-hydroxymuconate-6-semialdehyde dehydrogenase: D3Y59_14235.
  2-Hydroxy-5-methyl-cis,cis-muconic semialdehyde => 2-Hydroxy-5-methyl-cis,cis-muconate. 2-Hydroxy-5-methyl-cis,cis-muconic semialdehyde + NAD+ + H2O <=> 2-Hydroxy-5-methyl-cis,cis-muconate + NADH + H+ (R05353, EC 1.2.1.85). Catalysed by aminomuconate-semialdehyde/2-hydroxymuconate-6-semialdehyde dehydrogenase: D3Y59_14235.
